# Carbon metabolism - Corynebacterium callunae
KEGG pathway ccn01200
Organism: Corynebacterium callunae (Prokaryotes > Bacteria > Actinomycetota > Corynebacterium)
The steps and any description are KEGG's general ones. This genome's genes are matched to them by orthology.
Class: Pathway map

## Pentose phosphate pathway (Pentose phosphate cycle) (module M00004, complete in this genome)
1) beta-D-Glucose 6-phosphate => D-Glucono-1,5-lactone 6-phosphate. beta-D-Glucose 6-phosphate + NADP+ <=> D-Glucono-1,5-lactone 6-phosphate + NADPH + H+ (R02736, EC 1.1.1.363, 1.1.1.49). Catalysed by glucose-6-phosphate 1-dehydrogenase: H924_07460. Alternatively: beta-D-Glucose 6-phosphate + NAD+ <=> D-Glucono-1,5-lactone 6-phosphate + NADH + H+ (R10907, EC 1.1.1.363). Catalysed by glucose-6-phosphate 1-dehydrogenase: H924_07460.
2) D-Glucono-1,5-lactone 6-phosphate => 6-Phospho-D-gluconate. D-Glucono-1,5-lactone 6-phosphate + H2O <=> 6-Phospho-D-gluconate (R02035, EC 3.1.1.31). Catalysed by 6-phosphogluconolactonase: H924_07470.
3) 6-Phospho-D-gluconate => D-Ribulose 5-phosphate. 6-Phospho-D-gluconate + NADP+ <=> D-Ribulose 5-phosphate + CO2 + NADPH + H+ (R01528, EC 1.1.1.44). Catalysed by 6-phosphogluconate dehydrogenase: H924_06685. Alternatively: 6-Phospho-D-gluconate + NAD+ <=> D-Ribulose 5-phosphate + CO2 + NADH + H+ (R10221, EC 1.1.1.343). Catalysed by 6-phosphogluconate dehydrogenase: H924_06685.
4) D-Ribulose 5-phosphate <=> D-Xylulose 5-phosphate (R01529, EC 5.1.3.1). Catalysed by ribulose-phosphate 3-epimerase: H924_07560.
5) From the product of step 3: D-Ribulose 5-phosphate <=> D-Ribose 5-phosphate. D-Ribose 5-phosphate <=> D-Ribulose 5-phosphate (R01056, EC 5.3.1.6). Catalysed by ribose 5-phosphate isomerase B: H924_10180.
6) D-Ribose 5-phosphate + D-Xylulose 5-phosphate <=> Sedoheptulose 7-phosphate + D-Glyceraldehyde 3-phosphate. Sedoheptulose 7-phosphate + D-Glyceraldehyde 3-phosphate <=> D-Ribose 5-phosphate + D-Xylulose 5-phosphate (R01641, EC 2.2.1.1). Catalysed by transketolase: H924_07450.
7) Sedoheptulose 7-phosphate + D-Glyceraldehyde 3-phosphate <=> D-Erythrose 4-phosphate + D-Fructose 6-phosphate (R08575, EC 2.2.1.2). Catalysed by transaldolase: H924_07455.
8) D-Erythrose 4-phosphate + D-Xylulose 5-phosphate <=> D-Fructose 6-phosphate + D-Glyceraldehyde 3-phosphate. D-Fructose 6-phosphate + D-Glyceraldehyde 3-phosphate <=> D-Erythrose 4-phosphate + D-Xylulose 5-phosphate (R01067, EC 2.2.1.1). Catalysed by transketolase: H924_07450.
9) D-Fructose 6-phosphate <=> alpha-D-Glucose 6-phosphate. alpha-D-Glucose 6-phosphate <=> D-Fructose 6-phosphate (R13199, EC 5.3.1.9). Catalysed by glucose-6-phosphate isomerase: pgi (H924_04090).
10) alpha-D-Glucose 6-phosphate <=> beta-D-Glucose 6-phosphate (R02739, EC 5.3.1.9). Catalysed by glucose-6-phosphate isomerase: pgi.

## Glycolysis (Embden-Meyerhof pathway), glucose => pyruvate (module M00001, complete in this genome)
1) alpha-D-Glucose => alpha-D-Glucose 6-phosphate. ATP + alpha-D-Glucose <=> ADP + alpha-D-Glucose 6-phosphate (R01786, EC 2.7.1.2). Catalysed by glucokinase: H924_09210, H924_11145. Alternatively: Polyphosphate + alpha-D-Glucose <=> Polyphosphate + alpha-D-Glucose 6-phosphate (R02189, EC 2.7.1.63). Catalysed by polyphosphate glucokinase: H924_07990.
2) alpha-D-Glucose 6-phosphate <=> D-Fructose 6-phosphate. Reaction R13199 (pgi), as in step 9 of module M00004.
3) D-Fructose 6-phosphate => D-Fructose 1,6-bisphosphate. ATP + D-Fructose 6-phosphate <=> ADP + D-Fructose 1,6-bisphosphate (R00756, EC 2.7.1.11). Catalysed by ATP-dependent phosphofructokinase / diphosphate-dependent phosphofructokinase: H924_05790.
4) D-Fructose 1,6-bisphosphate <=> Glycerone phosphate + D-Glyceraldehyde 3-phosphate (R01068, EC 4.1.2.13). Catalysed by fructose-bisphosphate aldolase, class II: H924_11675.
5) Glycerone phosphate <=> D-Glyceraldehyde 3-phosphate. D-Glyceraldehyde 3-phosphate <=> Glycerone phosphate (R01015, EC 5.3.1.1). Catalysed by triosephosphate isomerase (TIM): tpiA (H924_07500).
6) D-Glyceraldehyde 3-phosphate <=> 3-Phospho-D-glyceroyl phosphate. D-Glyceraldehyde 3-phosphate + Orthophosphate + NAD+ <=> 3-Phospho-D-glyceroyl phosphate + NADH + H+ (R01061, EC 1.2.1.12). Catalysed by glyceraldehyde 3-phosphate dehydrogenase (phosphorylating): H924_04460, H924_07510.
7) 3-Phospho-D-glyceroyl phosphate <=> 3-Phospho-D-glycerate. ATP + 3-Phospho-D-glycerate <=> ADP + 3-Phospho-D-glyceroyl phosphate (R01512, EC 2.7.2.3). Catalysed by phosphoglycerate kinase: pgk (H924_07505).
8) 3-Phospho-D-glycerate <=> 2-Phospho-D-glycerate. 2-Phospho-D-glycerate <=> 3-Phospho-D-glycerate (R01518, EC 5.4.2.11). Catalysed by 2,3-bisphosphoglycerate-dependent phosphoglycerate mutase: gpmA (H924_01755).
9) 2-Phospho-D-glycerate <=> Phosphoenolpyruvate. 2-Phospho-D-glycerate <=> Phosphoenolpyruvate + H2O (R00658, EC 4.2.1.11). Catalysed by enolase 1/2/3: eno (H924_04580).
10) Phosphoenolpyruvate => Pyruvate. ATP + Pyruvate <=> ADP + Phosphoenolpyruvate (R00200, EC 2.7.1.40). Catalysed by pyruvate kinase: H924_08780, H924_12285.

## Citrate cycle, second carbon oxidation, 2-oxoglutarate => oxaloacetate (module M00011, complete in this genome)
1) 2-Oxoglutarate + Enzyme N6-(lipoyl)lysine => [Dihydrolipoyllysine-residue succinyltransferase] S-succinyldihydrolipoyllysine. 2-Oxoglutarate + Thiamin diphosphate <=> 3-Carboxy-1-hydroxypropyl-ThPP + CO2 (R00621, EC 1.2.4.2). Catalysed by multifunctional 2-oxoglutarate metabolism enzyme: kgd (H924_05320). Then: 3-Carboxy-1-hydroxypropyl-ThPP + Enzyme N6-(lipoyl)lysine <=> [Dihydrolipoyllysine-residue succinyltransferase] S-succinyldihydrolipoyllysine + Thiamin diphosphate (R03316, EC 1.2.4.2). Catalysed by multifunctional 2-oxoglutarate metabolism enzyme: kgd. Alternatively: 2-Oxoglutarate + Enzyme N6-(lipoyl)lysine <=> [Dihydrolipoyllysine-residue succinyltransferase] S-succinyldihydrolipoyllysine + CO2 (R01700, EC 1.2.4.2). Catalysed by multifunctional 2-oxoglutarate metabolism enzyme: kgd.
2) [Dihydrolipoyllysine-residue succinyltransferase] S-succinyldihydrolipoyllysine => Succinyl-CoA + Enzyme N6-(dihydrolipoyl)lysine. Succinyl-CoA + Enzyme N6-(dihydrolipoyl)lysine <=> CoA + [Dihydrolipoyllysine-residue succinyltransferase] S-succinyldihydrolipoyllysine (R02570, EC 2.3.1.61). Catalysed by multifunctional 2-oxoglutarate metabolism enzyme: kgd.
3) Enzyme N6-(dihydrolipoyl)lysine => Enzyme N6-(lipoyl)lysine. Enzyme N6-(dihydrolipoyl)lysine + NAD+ <=> Enzyme N6-(lipoyl)lysine + NADH + H+ (R07618, EC 1.8.1.4). Catalysed by dihydrolipoyl dehydrogenase: H924_01610.
4) Succinyl-CoA <=> Succinate. ATP + Succinate + CoA <=> ADP + Orthophosphate + Succinyl-CoA (R00405, EC 6.2.1.5). Catalysed by succinyl-CoA synthetase alpha subunit: H924_10750; succinyl-CoA synthetase beta subunit: sucC (H924_10755). Alternatively: Succinyl-CoA + Acetate <=> Acetyl-CoA + Succinate (R10343, EC 2.8.3.18). Catalysed by succinyl-CoA:acetate CoA-transferase: H924_10770.
5) Succinate <=> Fumarate. Quinone + Succinate <=> Hydroquinone + Fumarate (R02164, EC 1.3.5.1). Catalysed by succinate dehydrogenase flavoprotein subunit: sdhA (H924_01640); succinate dehydrogenase iron-sulfur subunit: H924_01645; succinate dehydrogenase cytochrome b subunit: H924_01635.
6) Fumarate <=> (S)-Malate. (S)-Malate <=> Fumarate + H2O (R01082, EC 4.2.1.2). Catalysed by fumarate hydratase, class II: fumC (H924_04735).
7) (S)-Malate => Oxaloacetate. (S)-Malate + NAD+ <=> Oxaloacetate + NADH + H+ (R00342, EC 1.1.1.37). Catalysed by malate dehydrogenase: H924_10025. Alternatively: (S)-Malate + Quinone <=> Oxaloacetate + Hydroquinone (R00361, EC 1.1.5.4). Catalysed by malate dehydrogenase (quinone): H924_08435.

## Serine biosynthesis, glycerate-3P => serine (module M00020, complete in this genome)
1) 3-Phospho-D-glycerate => 3-Phosphonooxypyruvate. 3-Phospho-D-glycerate + NAD+ <=> 3-Phosphonooxypyruvate + NADH + H+ (R01513, EC 1.1.1.95). Catalysed by D-3-phosphoglycerate dehydrogenase / 2-oxoglutarate reductase: H924_05925.
2) 3-Phosphonooxypyruvate => O-Phospho-L-serine. O-Phospho-L-serine + 2-Oxoglutarate <=> 3-Phosphonooxypyruvate + L-Glutamate (R04173, EC 2.6.1.52). Catalysed by phosphoserine aminotransferase: H924_03990.
3) O-Phospho-L-serine => L-Serine. O-Phospho-L-serine + H2O <=> L-Serine + Orthophosphate (R00582, EC 3.1.3.3). Catalysed by phosphoserine phosphatase: H924_10600.

## Cysteine biosynthesis, serine => cysteine (module M00021, complete in this genome)
1) L-Serine => O-Acetyl-L-serine. L-Serine + Acetyl-CoA <=> O-Acetyl-L-serine + CoA (R00586, EC 2.3.1.30). Catalysed by serine O-acetyltransferase: H924_10740.
2) O-Acetyl-L-serine + Hydrogen sulfide => L-Cysteine. O-Acetyl-L-serine + Hydrogen sulfide <=> L-Cysteine + Acetate (R00897, EC 2.5.1.47). Catalysed by cysteine synthase: H924_10735.

## Phosphate acetyltransferase-acetate kinase pathway, acetyl-CoA => acetate (module M00579, complete in this genome)
1) Acetyl-CoA <=> Acetyl phosphate. Acetyl-CoA + Orthophosphate <=> CoA + Acetyl phosphate (R00230, EC 2.3.1.8). Catalysed by phosphate acetyltransferase: eutD (H924_11640).
2) Acetyl phosphate <=> Acetate. ATP + Acetate <=> ADP + Acetyl phosphate (R00315, EC 2.7.2.1). Catalysed by acetate kinase: H924_11635.

## Reductive pentose phosphate cycle (Calvin cycle) (module M00165, partly present)
1) CO2 + D-Ribulose 1,5-bisphosphate => 3-Phospho-D-glycerate. Reaction R00024. No gene is listed for this step.
2) 3-Phospho-D-glycerate <=> 3-Phospho-D-glyceroyl phosphate. Reaction R01512 (pgk), as in step 7 of module M00001.
3) 3-Phospho-D-glyceroyl phosphate <=> D-Glyceraldehyde 3-phosphate. Reaction R01061 (H924_04460, H924_07510), as in step 6 of module M00001.
4) D-Glyceraldehyde 3-phosphate <=> Glycerone phosphate. Reaction R01015 (tpiA), as in step 5 of module M00001.
5) D-Glyceraldehyde 3-phosphate + Glycerone phosphate <=> D-Fructose 1,6-bisphosphate. Reaction R01068 (H924_11675), as in step 4 of module M00001.
6) D-Fructose 1,6-bisphosphate => D-Fructose 6-phosphate. D-Fructose 1,6-bisphosphate + H2O <=> D-Fructose 6-phosphate + Orthophosphate (R00762, EC 3.1.3.11). Catalysed by fructose-1,6-bisphosphatase II: glpX (H924_04750).
7) D-Fructose 6-phosphate + D-Glyceraldehyde 3-phosphate <=> D-Erythrose 4-phosphate + D-Xylulose 5-phosphate. Reaction R01067 (H924_07450), as in step 8 of module M00004.
8) D-Erythrose 4-phosphate + Glycerone phosphate => Sedoheptulose 1,7-bisphosphate. Sedoheptulose 1,7-bisphosphate <=> Glycerone phosphate + D-Erythrose 4-phosphate (R01829, EC 4.1.2.13). Catalysed by fructose-bisphosphate aldolase, class II: H924_11675.
9) From the product of step 7: D-Erythrose 4-phosphate + D-Fructose 6-phosphate <=> Sedoheptulose 7-phosphate + D-Glyceraldehyde 3-phosphate. Reaction R08575 (H924_07455), as in step 7 of module M00004.
10) From the product of step 8: Sedoheptulose 1,7-bisphosphate => Sedoheptulose 7-phosphate. Reaction R01845. No gene is listed for this step.
11) Sedoheptulose 7-phosphate + D-Glyceraldehyde 3-phosphate <=> D-Ribose 5-phosphate + D-Xylulose 5-phosphate. Reaction R01641 (H924_07450), as in step 6 of module M00004.
12) D-Ribose 5-phosphate <=> D-Ribulose 5-phosphate. Reaction R01056 (H924_10180), as in step 5 of module M00004.
13) From the product of step 11: D-Xylulose 5-phosphate <=> D-Ribulose 5-phosphate. Reaction R01529 (H924_07560), as in step 4 of module M00004.
14) D-Ribulose 5-phosphate => D-Ribulose 1,5-bisphosphate. Reaction R01523. No gene is listed for this step.

## Citrate cycle (TCA cycle, Krebs cycle) (module M00009, partly present)
1) Acetyl-CoA + Oxaloacetate <=> Citrate. Citrate + CoA <=> Acetyl-CoA + H2O + Oxaloacetate (R00351, EC 2.3.3.1, 2.3.3.5). Catalysed by citrate synthase: gltA (H924_03995); 2-methylcitrate synthase: H924_04910.
2) Citrate => Isocitrate. Reaction R01325 then R01900 or R01324. No gene is listed for this step.
3) Isocitrate => 2-Oxoglutarate. Isocitrate + NADP+ <=> Oxalosuccinate + NADPH + H+ (R01899, EC 1.1.1.42). Catalysed by isocitrate dehydrogenase: H924_03070. Then: Oxalosuccinate <=> 2-Oxoglutarate + CO2 (R00268, EC 1.1.1.42). Catalysed by isocitrate dehydrogenase: H924_03070. Alternatively: Isocitrate + NADP+ <=> 2-Oxoglutarate + CO2 + NADPH + H+ (R00267, EC 1.1.1.42). Catalysed by isocitrate dehydrogenase: H924_03070.
4) 2-Oxoglutarate + Enzyme N6-(lipoyl)lysine => [Dihydrolipoyllysine-residue succinyltransferase] S-succinyldihydrolipoyllysine. Reaction R00621 (kgd), as in step 1 of module M00011. Then: Reaction R03316 (kgd), as in step 1 of module M00011. Alternatively: Reaction R01700 (kgd), as in step 1 of module M00011.
5) [Dihydrolipoyllysine-residue succinyltransferase] S-succinyldihydrolipoyllysine => Succinyl-CoA + Enzyme N6-(dihydrolipoyl)lysine. Reaction R02570 (kgd), as in step 2 of module M00011.
6) Enzyme N6-(dihydrolipoyl)lysine => Enzyme N6-(lipoyl)lysine. Reaction R07618 (H924_01610), as in step 3 of module M00011.
7) Succinyl-CoA <=> Succinate. Reaction R00405 (H924_10750, sucC), as in step 4 of module M00011. Alternatively: Reaction R10343 (H924_10770), as in step 4 of module M00011.
8) Succinate <=> Fumarate. Reaction R02164 (sdhA, H924_01645, H924_01635), as in step 5 of module M00011.
9) Fumarate <=> (S)-Malate. Reaction R01082 (fumC), as in step 6 of module M00011.
10) (S)-Malate => Oxaloacetate. Reaction R00342 (H924_10025), as in step 7 of module M00011. Alternatively: Reaction R00361 (H924_08435), as in step 7 of module M00011.

## Glyoxylate cycle (module M00012, partly present)
1) Acetyl-CoA + Oxaloacetate <=> Citrate. Reaction R00351 (gltA, H924_04910), as in step 1 of module M00009.
2) Citrate => cis-Aconitate. Reaction R01325. No gene is listed for this step.
3) cis-Aconitate => Isocitrate. Reaction R01900. No gene is listed for this step.
4) Isocitrate => Glyoxylate. Isocitrate <=> Succinate + Glyoxylate (R00479, EC 4.1.3.1). Catalysed by isocitrate/methylisocitrate lyase: H924_09795.
5) Acetyl-CoA + Glyoxylate <=> (S)-Malate. (S)-Malate + CoA <=> Acetyl-CoA + H2O + Glyoxylate (R00472, EC 2.3.3.9). Catalysed by malate synthase: H924_09790.
6) (S)-Malate <=> Oxaloacetate. Reaction R00342 (H924_10025), as in step 7 of module M00011.

## Further reactions
  Acetyl-CoA => Malonyl-CoA. ATP + Acetyl-CoA + HCO3- <=> ADP + Orthophosphate + Malonyl-CoA (R00742, EC 6.4.1.2). Catalysed by acetyl-CoA/propionyl-CoA/long-chain acyl-CoA carboxylase, biotin carboxylase, biotin carboxyl carrier protein: H924_03215.
  Propanoyl-CoA => (S)-Methylmalonyl-CoA. ATP + Propanoyl-CoA + HCO3- <=> ADP + Orthophosphate + (S)-Methylmalonyl-CoA (R01859, EC 6.4.1.3). Catalysed by acetyl-CoA/propionyl-CoA/long-chain acyl-CoA carboxylase, biotin carboxylase, biotin carboxyl carrier protein: H924_03215; propionyl-CoA/long-chain acyl-CoA carboxylase carboxyl transferase subunit: H924_03245, H924_03250; acyl-CoA carboxylase epsilon subunit: H924_03240.
  Acetoacetyl-CoA <=> Acetyl-CoA. 2 Acetyl-CoA <=> CoA + Acetoacetyl-CoA (R00238, EC 2.3.1.9). Catalysed by acetyl-CoA C-acetyltransferase: H924_10065.
  Phosphoenolpyruvate => Oxaloacetate. Orthophosphate + Oxaloacetate <=> H2O + Phosphoenolpyruvate + CO2 (R00345, EC 4.1.1.31). Catalysed by phosphoenolpyruvate carboxylase: H924_07495.
  Pyruvate => Oxaloacetate. ATP + Pyruvate + HCO3- <=> ADP + Orthophosphate + Oxaloacetate (R00344, EC 6.4.1.1). Catalysed by pyruvate carboxylase: H924_03195.
  Hydrogen peroxide => Oxygen. 2 Hydrogen peroxide <=> Oxygen + 2 H2O (R00009, EC 1.11.1.6). Catalysed by catalase: H924_01120, H924_11435.
  Glycine => L-Serine. 5,10-Methylenetetrahydrofolate + Glycine + H2O <=> Tetrahydrofolate + L-Serine (R00945, EC 2.1.2.1). Catalysed by glycine hydroxymethyltransferase: glyA (H924_04675).
  Glycine => Ammonia. Glycine + Tetrahydrofolate + NAD+ <=> 5,10-Methylenetetrahydrofolate + Ammonia + CO2 + NADH + H+ (R01221, EC 1.4.1.27). Catalysed by dihydrolipoyl dehydrogenase: H924_01610.
  10-Formyltetrahydrofolate => 5,10-Methenyltetrahydrofolate. 5,10-Methenyltetrahydrofolate + H2O <=> 10-Formyltetrahydrofolate + H+ (R01655, EC 3.5.4.9). Catalysed by methylenetetrahydrofolate dehydrogenase (NADP+) / methenyltetrahydrofolate cyclohydrolase: H924_03030.
  5,10-Methenyltetrahydrofolate => 5,10-Methylenetetrahydrofolate. 5,10-Methylenetetrahydrofolate + NADP+ <=> 5,10-Methenyltetrahydrofolate + NADPH (R01220, EC 1.5.1.5). Catalysed by methylenetetrahydrofolate dehydrogenase (NADP+) / methenyltetrahydrofolate cyclohydrolase: H924_03030.
  5,10-Methylenetetrahydrofolate => 5-Methyltetrahydrofolate. 5-Methyltetrahydrofolate + NAD+ <=> 5,10-Methylenetetrahydrofolate + NADH + H+ (R07168, EC 1.5.1.54). Catalysed by methylenetetrahydrofolate reductase (NADH): H924_09145.
  3-Oxopropanoate => Acetyl-CoA. 3-Oxopropanoate + CoA + NAD+ <=> Acetyl-CoA + CO2 + NADH + H+ (R00705, EC 1.2.1.18, 1.2.1.27). Catalysed by malonate-semialdehyde dehydrogenase (acetylating) / methylmalonate-semialdehyde dehydrogenase: H924_00180.
  3-Oxopropanoate => Acetyl-CoA. 3-Oxopropanoate + CoA + NADP+ <=> Acetyl-CoA + CO2 + NADPH + H+ (R00706, EC 1.2.1.18). Catalysed by malonate-semialdehyde dehydrogenase (acetylating) / methylmalonate-semialdehyde dehydrogenase: H924_00180.
  Dihydrolipoylprotein => Lipoylprotein. Dihydrolipoylprotein + NAD+ <=> Lipoylprotein + NADH + H+ (R03815, EC 1.8.1.4). Catalysed by dihydrolipoyl dehydrogenase: H924_01610.
  D-Ribose 5-phosphate <=> 5-Phospho-alpha-D-ribose 1-diphosphate. ATP + D-Ribose 5-phosphate <=> AMP + 5-Phospho-alpha-D-ribose 1-diphosphate (R01049, EC 2.7.6.1). Catalysed by ribose-phosphate pyrophosphokinase: H924_04490.
  2-Methylcitrate => (Z)-But-2-ene-1,2,3-tricarboxylate. 2-Methylcitrate <=> (Z)-But-2-ene-1,2,3-tricarboxylate + H2O (R04424, EC 4.2.1.79). Catalysed by 2-methylcitrate dehydratase: H924_04920.
  Pyruvate => Acetyl-CoA. Pyruvate + CoA + NAD+ <=> Acetyl-CoA + CO2 + NADH + H+ (R00209, EC 1.2.1.104). Catalysed by pyruvate dehydrogenase E1 component: aceE (H924_09455); dihydrolipoyl dehydrogenase: H924_01610; pyruvate dehydrogenase E2 component (dihydrolipoyllysine-residue acetyltransferase): aceF (H924_09300).
  2-Oxoglutarate => Succinyl-CoA. 2-Oxoglutarate + CoA + NAD+ <=> Succinyl-CoA + CO2 + NADH + H+ (R08549, EC 1.2.1.105). Catalysed by dihydrolipoyl dehydrogenase: H924_01610; multifunctional 2-oxoglutarate metabolism enzyme: kgd.
  alpha-D-Glucose 6-phosphate <=> beta-D-Fructose 6-phosphate (R02740, EC 5.3.1.9). Catalysed by glucose-6-phosphate isomerase: pgi.
  L-Serine => Ammonia + Pyruvate. L-Serine <=> Pyruvate + Ammonia (R00220, EC 4.3.1.17, 4.3.1.19). Catalysed by L-serine dehydratase: H924_07795; threonine dehydratase: H924_08950.
  D-Gluconic acid => 6-Phospho-D-gluconate. ATP + D-Gluconic acid <=> ADP + 6-Phospho-D-gluconate (R01737, EC 2.7.1.12). Catalysed by gluconokinase: H924_10455; gluconokinase: H924_12610.
  Formaldehyde => Formate. Formaldehyde + NAD+ + H2O <=> Formate + NADH + H+ (R00604, EC 1.2.1.46). Catalysed by glutathione-independent formaldehyde dehydrogenase: H924_01410.

## Other genes on the map
  H924_04915: methylisocitrate lyase [K03417; EC 4.1.3.30]

## Modules complete in this genome
  Serine biosynthesis, glycerate-3P => serine (M00020)
  Cysteine biosynthesis, serine => cysteine (M00021)
  Citrate cycle, second carbon oxidation, 2-oxoglutarate => oxaloacetate (M00011)
  Glycolysis, core module involving three-carbon compounds (M00002)
  Pentose phosphate pathway (Pentose phosphate cycle) (M00004)
  PRPP biosynthesis, ribose-5P => PRPP (M00005)
  Pentose phosphate pathway, oxidative phase, glucose-6P => ribulose-5P (M00006)
  Glycolysis (Embden-Meyerhof pathway), glucose => pyruvate (M00001)
  Pentose phosphate pathway, non-oxidative phase, fructose-6P => ribose-5P (M00007)
  Phosphate acetyltransferase-acetate kinase pathway, acetyl-CoA => acetate (M00579)
  CAM (Crassulacean acid metabolism), dark (M00168)
  Pyruvate oxidation, pyruvate => acetyl-CoA (M00307)
